Arginine and proline metabolism in Comamonas terrigena NBRC 13299
Subsystem of EMBL GEMs Comamonas terrigena NBRC 13299, a genome-scale metabolic model of Comamonas terrigena NBRC 13299. It holds 25 reactions and 27 genes.
The model file names no subsystems; reactions are grouped by the subsystem or pathway that their identifiers have in BiGG, VMH, KEGG or MetaCyc, so a group may be only a fragment of its pathway.

1. Acetylornithine transaminase, EC 2.6.1.11
   N2-Acetyl-L-ornithine + 2-Oxoglutarate <=> N-Acetyl-L-glutamate 5-semialdehyde + L-Glutamate  (cytosol)
   Genes: CT3_RS16265 [WP_066536548_1]

2. N-acetyl-g-glutamyl-phosphate reductase, EC 1.2.1.38
   N-Acetyl-L-glutamate 5-semialdehyde + NADP+ + Phosphate <=> N-Acetyl-L-glutamyl 5-phosphate + H+ + NADPH  (cytosol)
   Genes: argC [WP_066538096_1]

3. N-acetylornithine deacetylase
   N-Acetyl-L-glutamate 5-semialdehyde + H2O => Acetate + L-Glutamate 5-semialdehyde  (cytosol)

4. L-glutamate 5-semialdehyde dehydratase (spontaneous)
   L-Glutamate 5-semialdehyde => 1-Pyrroline-5-carboxylate + H+ + H2O  (cytosol)
   Genes: none (spontaneous)

5. 1-pyrroline-5-carboxylate dehydrogenase, EC 1.5.1.12
   1-Pyrroline-5-carboxylate + 2 H2O + NAD+ => L-Glutamate + H+ + NADH  (cytosol)
   Genes: pruA [WP_066541642_1] or WP_083520387.1

6. N-acetylglutamate synthase, EC 2.3.1.1
   Acetyl-CoA + L-Glutamate => N-Acetyl-L-glutamate + CoA + H+  (cytosol)
   Genes: argA [WP_066532843_1] or argJ [WP_066540509_1]

7. Acetylglutamate kinase, EC 2.7.2.8
   N-Acetyl-L-glutamate + ATP => N-Acetyl-L-glutamyl 5-phosphate + ADP  (cytosol)
   Genes: argB [WP_066540944_1]

8. Glutamate 5-kinase, EC 2.7.2.11
   ATP + L-Glutamate => ADP + L-Glutamate 5-phosphate  (cytosol)
   Genes: proB [WP_066540540_1]

9. Glutamate-5-semialdehyde dehydrogenase, EC 1.2.1.41
   L-Glutamate 5-phosphate + H+ + NADPH => L-Glutamate 5-semialdehyde + NADP+ + Phosphate  (cytosol)
   Genes: CT3_RS20170 [WP_066537873_1]

10. Pyrroline-5-carboxylate reductase, EC 1.5.1.2
   1-Pyrroline-5-carboxylate + 2 H+ + NADPH => NADP+ + L-Proline  (cytosol)
   Genes: proC [WP_066541341_1]

11. Proline dehydrogenase, EC 1.5.99.8
   FAD + L-Proline => 1-Pyrroline-5-carboxylate + FADH2 + H+  (cytosol)
   Genes: WP_083520387.1

12. Aminopeptidase (pro-gly)
   H2O + L-Prolinylglycine => Glycine + L-Proline  (cytosol)
   Genes: WP_066534352.1 or WP_066534866.1

13. Carbamoyl-phosphate synthase (glutamine-hydrolysing), EC 6.3.5.5
   2 ATP + L-Glutamine + H2O + Bicarbonate => 2 ADP + Carbamoyl phosphate + L-Glutamate + 2 H+ + Phosphate  (cytosol)
   Genes: carB [WP_066535901_1] or carA [WP_066535903_1] or (carB [WP_066535901_1] and carA [WP_066535903_1])

14. Ornithine carbamoyltransferase, EC 2.1.3.3
   Carbamoyl phosphate + Ornithine <=> L-Citrulline + H+ + Phosphate  (cytosol)
   Genes: argF [WP_066537347_1]

15. Argininosuccinate synthase, EC 6.3.4.5
   L-Aspartate + ATP + L-Citrulline => AMP + N(omega)-(L-Arginino)succinate + H+ + Diphosphate  (cytosol)
   Genes: argG [WP_066533967_1]

16. Argininosuccinate lyase, EC 4.3.2.1
   N(omega)-(L-Arginino)succinate <=> L-Arginine + Fumarate  (cytosol)
   Genes: argG [WP_066533967_1] or argH [WP_066537259_1]

17. Arginine decarboxylase, EC 4.1.1.19
   L-Arginine + H+ => Agmatine + CO2  (cytosol)
   Genes: CT3_RS08240 [WP_066535111_1]

18. Agmatinase, EC 3.5.3.11
   Agmatine + H2O => Putrescine + Urea  (cytosol)
   Genes: rocF [WP_066536167_1]

19. Putrescine Transaminase, EC 2.6.1.82
   2-Oxoglutarate + Putrescine => 4-Aminobutanal + L-Glutamate  (cytosol)

20. Aminobutyraldehyde dehydrogenase, EC 1.2.1.3
   4-Aminobutanal + H2O + NAD+ => 4-Aminobutanoate + 2 H+ + NADH  (cytosol)
   Genes: CT3_RS07150 [WP_066536223_1]

21. 4-aminobutyrate transaminase, EC 2.6.1.19
   4-Aminobutanoate + 2-Oxoglutarate => L-Glutamate + Succinic semialdehyde  (cytosol)
   Genes: CT3_RS16210 [WP_066536531_1] or CT3_RS16265 [WP_066536548_1]

22. Gamma-hydroxybutyrate dehydrogenase (NADH), EC 1.1.1.61
   H+ + NADH + Succinic semialdehyde <=> Gamma-hydroxybutyrate + NAD+  (cytosol)
   Genes: CT3_RS21545 [WP_066536866_1]

23. Succinate-semialdehyde dehydrogenase (NAD), EC 1.2.1.24
   H2O + NAD+ + Succinic semialdehyde => 2 H+ + NADH + Succinate  (cytosol)
   Genes: CT3_RS03040 [WP_066540199_1] or WP_083520444.1

24. Succinate-semialdehyde dehydrogenase (NADP), EC 1.2.1.79
   H2O + NADP+ + Succinic semialdehyde => 2 H+ + NADPH + Succinate  (cytosol)
   Genes: CT3_RS03040 [WP_066540199_1]

25. Ornithine cyclodeaminase, EC 4.3.1.12
   Ornithine => Ammonium + L-Proline  (cytosol)
   Genes: CT3_RS07745 [WP_066535348_1] or WP_066536608.1 or CT3_RS05350 [WP_066539355_1]

Genes: CT3_RS16210, CT3_RS16265, CT3_RS07150, argB, argA, argJ, rocF, argC, WP_066534352.1, WP_066534866.1, CT3_RS08240, argG, argH, carB, carA, CT3_RS20170, CT3_RS21545, proB, argF, CT3_RS07745, WP_066536608.1, CT3_RS05350, pruA, WP_083520387.1, proC, CT3_RS03040, WP_083520444.1